One subsystem of SRR9275428.asm1 (Gibbons-Lab/2021_microbiome_course_data), a genome-scale metabolic model of an organism or community that the file does not name: 46 reactions and 27 genes.
The model file names no subsystems; reactions are grouped by the subsystem or pathway that their identifiers have in BiGG, VMH, KEGG or MetaCyc, so a group may be only a fragment of its pathway.

reaction | equation | compartment | EC | gene rule | PMID
L arabinitol transport via passive diffusion | L Arabinitol [extracellular space] <-> L Arabinitol [cytosol] | several | - | - | -
4 aminobutyrate reversible transport in via proton symport | 4-Aminobutanoate [extracellular space] + H+ [extracellular space] -> 4-Aminobutanoate [cytosol] + H+ [cytosol] | several | - | k141_59_38 | -
Acetaldehyde reversible transport | Acetaldehyde [extracellular space] <-> Acetaldehyde [cytosol] | several | - | none (spontaneous) | -
N-acetyl-D-mannosamine transport via PTS | N-Acetyl-D-mannosamine [extracellular space] + Phosphoenolpyruvate [cytosol] -> N-Acetyl-D-mannosamine 6-phosphate [cytosol] + Pyruvate [cytosol] | several | - | k141_19_10 | -
N-acetylneuraminate proton symport | N-Acetylneuraminate [extracellular space] + H+ [extracellular space] -> N-Acetylneuraminate [cytosol] + H+ [cytosol] | several | - | k141_3_51 | -
2 oxoglutarate reversible transport via symport | 2-Oxoglutarate [extracellular space] + H+ [extracellular space] -> 2-Oxoglutarate [cytosol] + H+ [cytosol] | several | - | k141_26_45 | -
L alanine reversible transport via proton symport | L-Alanine [extracellular space] + H+ [extracellular space] -> L-Alanine [cytosol] + H+ [cytosol] | several | - | k141_3_21 or k141_59_76 | -
Alanine-Sodium symporter | L-Alanine [extracellular space] + Sodium [extracellular space] -> L-Alanine [cytosol] + Sodium [cytosol] | several | - | k141_36_192 or k141_3_21 or k141_44_38 | -
L arganine reversible transport via proton symport | L-Arginine [extracellular space] + H+ [extracellular space] -> L-Arginine [cytosol] + H+ [cytosol] | several | - | k141_36_192 or k141_59_38 | -
ARGtiDF | L-Arginine [extracellular space] <-> L-Arginine [cytosol] | several | - | k141_36_192 or k141_44_38 | -
Benzoate transport (diffusion) | Benzoate [extracellular space] <-> Benzoate [cytosol] | several | - | none (spontaneous) | -
CAATPS | ATP [cytosol] + 2 Calcium [cytosol] + H2O [cytosol] -> ADP [cytosol] + 2 Calcium [extracellular space] + H+ [extracellular space] + Phosphate [cytosol] | several | - | k141_36_77 | -
CO2 transporter via diffusion | CO2 [extracellular space] <-> CO2 [cytosol] | several | - | none (spontaneous) | -
Deoxyribose transport via ABC system | ATP [cytosol] + Deoxyribose [extracellular space] + H2O [cytosol] -> ADP [cytosol] + Deoxyribose [cytosol] + H+ [cytosol] + Phosphate [cytosol] | several | - | k141_26_64 and k141_26_67 and k141_49_46 | -
Ethanolamine transport via diffusion  extracellular | Ethanolamine [extracellular space] <-> Ethanolamine [cytosol] | several | - | - | -
Iron  II  transport | Fe2+ [extracellular space] -> Fe2+ [cytosol] | several | - | k141_23_26 | -
Glycoaldehydye reversible transport | Glycolaldehyde [extracellular space] <-> Glycolaldehyde [cytosol] | several | - | - | -
L glutamine reversible transport via proton symport | L-Glutamine [extracellular space] + H+ [extracellular space] -> L-Glutamine [cytosol] + H+ [cytosol] | several | - | k141_59_76 | -
Glyceraldehyde facilitated diffusion | D-Glyceraldehyde [extracellular space] <-> D-Glyceraldehyde [cytosol] | several | - | k141_19_11 | -
Glycolate transport via diffusion | Glycolate [extracellular space] <-> Glycolate [cytosol] | several | - | - | -
Glycerol transport via channel | Glycerol [cytosol] <-> Glycerol [extracellular space] | several | - | k141_19_11 | -
Glycine reversible transport via proton symport | Glycine [extracellular space] + H+ [extracellular space] -> Glycine [cytosol] + H+ [cytosol] | several | - | k141_3_17 or k141_3_21 or k141_59_76 | -
Guanine reversible transport via proton symport | Guanine [extracellular space] + H+ [extracellular space] -> Guanine [cytosol] + H+ [cytosol] | several | - | k141_52_7 | -
H2O transport via diffusion | H2O [extracellular space] <-> H2O [cytosol] | several | - | k141_19_11 or k141_59_100 (can also be spontaneous) | -
Hypoxanthine reversible transport via proton symport | H+ [extracellular space] + Hypoxanthine [extracellular space] -> H+ [cytosol] + Hypoxanthine [cytosol] | several | - | k141_52_7 | -
Potassium reversible transport  via proton symport | H+ [extracellular space] + Potassium [extracellular space] -> H+ [cytosol] + Potassium [cytosol] | several | - | k141_36_85 or k141_36_86 or (k141_36_85 and k141_36_86) | -
L lysine reversible transport via proton symport | H+ [extracellular space] + L-Lysine [extracellular space] -> H+ [cytosol] + L-Lysine [cytosol] | several | - | k141_59_38 | -
LYStiDF | L-Lysine [extracellular space] <-> L-Lysine [cytosol] | several | - | k141_36_192 or k141_44_38 or k141_59_38 or k141_59_76 | -
Maltotetraose transport via ABC system | ATP [cytosol] + H2O [cytosol] + Maltotetraose [extracellular space] -> ADP [cytosol] + H+ [cytosol] + Maltotetraose [cytosol] + Phosphate [cytosol] | several | 3.6.3 | k141_11_9 | -
Maltose transport in via proton symport | H+ [extracellular space] + Maltose [extracellular space] -> H+ [cytosol] + Maltose [cytosol] | several | - | k141_3_51 | -
D mannose transport in via proton symport | H+ [extracellular space] + D-Mannose [extracellular space] -> H+ [cytosol] + D-Mannose [cytosol] | several | - | k141_11_17 or k141_3_51 | -
Sodium proton antiporter  HNA is 11 | H+ [extracellular space] + Sodium [cytosol] -> H+ [cytosol] + Sodium [extracellular space] | several | - | k141_46_23 or k141_9_20 | -
Ammonia reversible transport | Ammonium [extracellular space] <-> Ammonium [cytosol] | several | - | k141_37_24 | -
Phenylacetaldehyde transport  extracellular | Phenylacetaldehyde [cytosol] <-> Phenylacetaldehyde [extracellular space] | several | - | - | -
Heme transport | Protoheme [extracellular space] <-> Protoheme [cytosol] | several | - | - | -
Phosphate reversible transport via symport | H+ [extracellular space] + Phosphate [extracellular space] -> H+ [cytosol] + Phosphate [cytosol] | several | - | k141_60_27 | -
L proline reversible transport via proton symport | H+ [extracellular space] + L-Proline [extracellular space] -> H+ [cytosol] + L-Proline [cytosol] | several | - | k141_1_49 or k141_26_45 or k141_3_17 | -
Na+/Proline-L symporter | Sodium [extracellular space] + L-Proline [extracellular space] -> Sodium [cytosol] + L-Proline [cytosol] | several | - | k141_1_49 | -
Pyridoxine transport via diffusion | Pyridoxine [extracellular space] <-> Pyridoxine [cytosol] | several | - | - | -
Spermidine transport in via proton antiport | H+ [extracellular space] + Spermidine [cytosol] -> H+ [cytosol] + Spermidine [extracellular space] | several | - | - | -
Sucrose transport in via proton symport | H+ [extracellular space] + Sucrose [extracellular space] -> H+ [cytosol] + Sucrose [cytosol] | several | - | k141_3_51 | -
Uracil transport via facilated diffusion | Uracil [extracellular space] <-> Uracil [cytosol] | several | - | k141_60_21 | -
Urea transport via facilitate diffusion | Urea [extracellular space] <-> Urea [cytosol] | several | - | k141_19_11 | -
Ornithine transport via diffusion | Ornithine [extracellular space] <-> Ornithine [cytosol] | several | - | k141_36_192 or k141_44_38 | -
Putrescine/ornithine antiporter | Ornithine [cytosol] + Putrescine [extracellular space] <-> Ornithine [extracellular space] + Putrescine [cytosol] | several | - | k141_44_38 | -
Orntithine reversible transport in via proton symport | H+ [extracellular space] + Ornithine [extracellular space] -> H+ [cytosol] + Ornithine [cytosol] | several | - | k141_59_38 | -

Genes: k141_59_38, k141_19_10, k141_3_51, k141_26_45, k141_3_21, k141_59_76, k141_36_192, k141_44_38, k141_36_77, k141_26_64, k141_26_67, k141_49_46, k141_23_26, k141_19_11, k141_3_17, k141_52_7, k141_59_100, k141_36_85, k141_36_86, k141_11_9, k141_11_17, k141_46_23, k141_9_20, k141_37_24, k141_60_27, k141_1_49, k141_60_21

Subsystem: Transport, extracellular